Alanine, aspartate and glutamate metabolism in Francisella tularensis subsp. novicida
Subsystem of 264.27 (emmamglass/Bacterial_Pathogens_GENRE_Database), a genome-scale metabolic model of Francisella tularensis subsp. novicida. It holds 20 reactions and 32 genes.
The model file names no subsystems; reactions are grouped by the subsystem or pathway that their identifiers have in BiGG, VMH, KEGG or MetaCyc, so a group may be only a fragment of its pathway.
Gene identifiers with a prefix, such as ftn:FTN_1131, appear to be sequence matches in KEGG and can belong to other species.

1. (S)-1-Pyrroline-5-Carboxylate:Nadp+ Oxidoreductase, EC 1.5.1.12
   1-Pyrroline-5-carboxylate + 2 H2O + NADP <-> NADPH + L-Glutamate + H+  (cytosol)
   Genes: ftn:FTN_1131

2. 1-Pyrroline-5-Carboxylate Dehydrogenase, EC 1.5.1.12
   2 H2O + NAD + 1-Pyrroline-5-carboxylate <-> NADH + L-Glutamate + H+  (cytosol)
   Genes: ftn:FTN_1131

3. Glutamate Dehydrogenase 2, EC 1.4.1.3, 1.4.1.4
   H2O + NADP + L-Glutamate <-> NADPH + NH3 + 2-Oxoglutarate + H+  (cytosol)
   Genes: ftn:FTN_1532 or cex:CSE_04160

4. 2-Oxoglutaramate amidohydrolase, EC 3.5.1.-, 3.5.1.111, 3.5.1.3
   2-Oxoglutaramate + H2O <-> NH3 + 2-Oxoglutarate  (cytosol)
   Genes: fcn:FN3523_1457 or hgn:E6W36_08880 or fth:FTH_0645

5. 2-oxoglutarate-glutamate aminotransferase, EC 2.6.1.1
   2-Oxoglutarate + L-Aspartate <-> L-Glutamate + Oxaloacetate  (cytosol)
   Genes: ftn:FTN_1725 or ftn:FTN_1146 or ftn:FTN_0410

6. GLUDC, EC 4.1.1.15
   L-Glutamate + H+ -> GABA + CO2  (cytosol)
   Genes: fcf:FNFX1_1742

7. ALT, EC 2.6.1.2
   2-Oxoglutarate + L-Alanine <-> Pyruvate + L-Glutamate  (cytosol)
   Genes: lhk:LHK_02491

8. L-Alanine:NAD+ oxidoreductase (deaminating), EC 1.4.1.1
   H2O + NAD + L-Alanine <-> NADH + NH3 + Pyruvate + H+  (cytosol)
   Genes: rhod:AOT96_30150

9. Glutamate-Ammonia Ligase, EC 6.3.1.2
   ATP + NH3 + L-Glutamate -> ADP + Phosphate + L-Glutamine + H+  (cytosol)
   Genes: ftd:AS84_541

10. AS, EC 6.3.5.4
   H2O + ATP + L-Aspartate + L-Glutamine -> PPi + AMP + L-Glutamate + 2 H+ + L-Asparagine  (cytosol)
   Genes: fcf:FNFX1_0969

11. Glucosamine--Fructose-6-Phosphate Aminotransferase (Isomerizing), EC 2.6.1.16
   L-Glutamine + D-fructose-6-phosphate <-> L-Glutamate + D-Glucosamine phosphate  (cytosol)
   Genes: ftd:AS84_201 or ftd:AS84_1442

12. GOGAT, EC 1.4.1.13
   NADP + 2 L-Glutamate <-> NADPH + 2-Oxoglutarate + L-Glutamine + H+  (cytosol)
   Genes: cex:CSE_04160

13. GLUN, EC 3.5.1.2, 3.5.1.38, 6.3.5.4
   H2O + L-Glutamine -> NH3 + L-Glutamate  (cytosol)
   Genes: ftu:FTT_0195c or sje:AAV35_002525 or ftu:FTT_1664 or ftd:AS84_676 or haxi:HAALTHF_04080n

14. ASNN, EC 3.5.1.1, 3.5.1.38
   L-Asparagine + H2O -> NH3 + L-Aspartate  (cytosol)
   Genes: ftn:FTN_1088 or ftn:FTN_0588 or fpj:LA02_1862 or ftd:AS84_1309 or ftn:FTN_0555

15. L-Aspartate 4-Carboxy-Lyase (L-Alanine-Forming), EC 4.1.1.12
   L-Aspartate + H+ -> CO2 + L-Alanine  (cytosol)
   Genes: fcf:FNFX1_0347

16. L-ASPARTATE-OXIDASE-RXN, EC 1.4.3.16, 1.4.3.2
   H2O + O2 + L-Aspartate -> NH3 + H2O2 + Oxaloacetate  (cytosol)
   Genes: ftu:FTT_1467c or ftn:FTN_0694

17. 2-Oxosuccinamate amidohydrolase, EC 3.5.1.-, 3.5.1.3
   2-Oxosuccinamate + H2O <-> Oxaloacetate + NH3  (cytosol)
   Genes: fcn:FN3523_1457 or hgn:E6W36_08880 or fth:FTH_0645

18. 2-(Nomega-L-arginino)succinate arginine-lyase (fumarate-forming), EC 4.3.2.1
   L-Argininosuccinate <-> L-Arginine + Fumarate  (cytosol)
   Genes: kan:IMCC3317_07850 or sbf:JCM31447_02640

19. Succinate-Semialdehyde Dehydrogenase (Nad(P)+), EC 1.2.1.16, 1.2.1.79
   4-Oxobutanoate + H2O + NADP <-> NADPH + Succinate + 2 H+  (cytosol)
   Genes: ftd:AS84_587

20. Succinate-semialdehyde dehydrogenase, EC 1.2.1.16, 1.2.1.24
   H2O + NAD + 4-Oxobutanoate <-> NADH + Succinate + 2 H+  (cytosol)
   Genes: ftd:AS84_587

Genes: ftn:FTN_1131, fcn:FN3523_1457, hgn:E6W36_08880, fth:FTH_0645, fcf:FNFX1_0347, kan:IMCC3317_07850, sbf:JCM31447_02640, ftn:FTN_1532, cex:CSE_04160, ftn:FTN_1725, ftn:FTN_1146, ftn:FTN_0410, ftu:FTT_1467c, ftn:FTN_0694, fcf:FNFX1_1742, ftn:FTN_1088, ftn:FTN_0588, fpj:LA02_1862, ftd:AS84_1309, ftn:FTN_0555, fcf:FNFX1_0969, ftu:FTT_0195c, sje:AAV35_002525, ftu:FTT_1664, ftd:AS84_676, haxi:HAALTHF_04080n, lhk:LHK_02491, rhod:AOT96_30150, ftd:AS84_541, ftd:AS84_201, ftd:AS84_1442, ftd:AS84_587